One subsystem of 1316410.3 (emmamglass/PATHGENN), a genome-scale metabolic model of Streptococcus sp. HSISS1: 13 reactions and 18 genes.
The model file names no subsystems; reactions are grouped by the subsystem or pathway that their identifiers have in BiGG, VMH, KEGG or MetaCyc, so a group may be only a fragment of its pathway.
The model names genes by KEGG entries, such as ssah:HSISS4_00959. These are probably homologs, not this organism's own genes.

1. 2-phenylacetamide amidohydrolase, EC 3.5.1.4
   2-Phenylacetamide + H2O + H+ <-> PACT + NH3  (cytosol)
   Genes: ssah:HSISS4_00959 or fbt:D770_25305 or vei:Veis_0353 or lagg:B0E33_10030

2. Phenylacetate-Coa Ligase, EC 6.2.1.30
   ATP + CoA + PACT -> PPi + AMP + 2 H+ + Phenylacetyl-CoA  (cytosol)
   Genes: dba:Dbac_1405 or dalk:DSCA_28400 or dwd:DSCW_47150

3. Phenylacetyl-Coa:Oxygen Oxidoreductase (1,2-Epoxidizing), EC 1.14.13.149
   Phenylacetyl-CoA + NADPH + O2 + H+ -> 2-(1,2-Epoxy-1,2-dihydrophenyl)acetyl-CoA + H2O + NADP  (cytosol)
   Genes: afq:AFA_11855

4. R09840, EC 3.1.2.-
   H2O + Phenylacetyl-CoA -> 2-phenylacetate + CoA + H+  (cytosol)
   Genes: euc:EC1_17990

5. Phenylalanine Transaminase, EC 2.6.1.1, 2.6.1.5, 2.6.1.57
   Phenylpyruvate + L-Glutamate <-> L-Phenylalanine + 2-Oxoglutarate  (cytosol)
   Genes: nbv:T478_0471 or mdv:C5Q96_00430 or ssah:HSISS4_00735

6. 2-hydroxy-6-ketononotrienedioate hydrolase, EC 3.7.1.-, 3.7.1.14
   2-Hydroxy-6-ketononatrienedioate + H2O -> Fumarate + Oxopent-4-enoate + H+  (cytosol)
   Genes: bww:bwei_1512

7. 2-oxopent-4-enoate hydratase, EC 4.2.1.80
   Oxopent-4-enoate + H2O <-> 4-Hydroxy-2-oxovalerate  (cytosol)
   Genes: ebw:BWG_0239

8. 4-Hydroxy-2-Oxopentanoate Pyruvate-Lyase (Acetaldehyde-Forming), EC 4.1.3.39
   Pyruvate + Acetaldehyde <-> 4-Hydroxy-2-oxovalerate  (cytosol)

9. 2-Hydroxy-6-Oxonona-2,4-Diene-1,9-Dioate Succinylhydrolase, EC 3.7.1.-, 3.7.1.14
   2-Hydroxy-6-oxonona-2,4-diene-1,9-dioate + H2O -> Succinate + H+ + Oxopent-4-enoate  (cytosol)
   Genes: bww:bwei_1512

10. Acetaldehyde Dehydrogenase (Acetylating), EC 1.2.1.10
   Acetaldehyde + NAD + CoA <-> NADH + Acetyl-CoA + H+  (cytosol)
   Genes: ssah:HSISS4_01783

11. Caffeoyl-CoA O-methyltransferase, EC 2.1.1.104
   Caffeoyl-CoA + S-Adenosyl-L-methionine <-> Feruloyl-CoA + S-Adenosyl-homocysteine + H+  (cytosol)
   Genes: cbae:COR50_09245

12. N-Benzoylglycine amidohydrolase, EC 3.5.1.32
   Hippurate + H2O <-> Glycine + Benzoate  (cytosol)
   Genes: eah:FA04_00970

13. 2,3-Dehydroadipyl-Coa Hydratase, EC 4.2.1.17
   (3S)-3-Hydroxyadipyl-CoA <-> 5-Carboxy-2-pentenoyl-CoA + H2O  (cytosol)
   Genes: dex:HWD60_13890

Genes: ssah:HSISS4_00959, fbt:D770_25305, vei:Veis_0353, lagg:B0E33_10030, nbv:T478_0471, mdv:C5Q96_00430, ssah:HSISS4_00735, bww:bwei_1512, ssah:HSISS4_01783, cbae:COR50_09245, ebw:BWG_0239, afq:AFA_11855, dba:Dbac_1405, dalk:DSCA_28400, dwd:DSCW_47150, eah:FA04_00970, dex:HWD60_13890, euc:EC1_17990

Subsystem: Phenylalanine metabolism